Pyrimidine metabolism - Flavobacterium psychrophilum 950106-1/1
KEGG pathway fpq00240
Organism: Flavobacterium psychrophilum 950106-1/1 (Prokaryotes > Bacteria > Bacteroidota > Flavobacterium)
The steps and any description are KEGG's general ones. This genome's genes are matched to them by orthology.
Class: Metabolism > Nucleotide metabolism

Pyrimidine ribonucleotide biosynthesis, UMP => UDP/UTP,CDP/CTP (module M00052, complete in this genome):
1) UMP <=> UDP. ATP + UMP <=> ADP + UDP (R00158, EC 2.7.4.22). Catalysed by uridylate kinase: pyrH (IB65_02060).
2) UDP <=> UTP. ATP + UDP <=> ADP + UTP (R00156, EC 2.7.4.6). Catalysed by nucleoside-diphosphate kinase: IB65_06660.
3) UTP => CTP. ATP + UTP + Ammonia <=> ADP + Orthophosphate + CTP (R00571, EC 6.3.4.2). Catalysed by CTP synthase: IB65_09500. Alternatively: ATP + UTP + L-Glutamine + H2O <=> ADP + Orthophosphate + CTP + L-Glutamate (R00573, EC 6.3.4.2). Catalysed by CTP synthase: IB65_09500.
4) CTP <=> CDP. ATP + CDP <=> ADP + CTP (R00570, EC 2.7.4.6). Catalysed by nucleoside-diphosphate kinase: IB65_06660.

Deoxyribonucleotide biosynthesis, ADP/GDP/CDP/UDP => dATP/dGTP/dCTP/dUTP (module M00053, complete in this genome):
1) ADP => dADP. dADP + Thioredoxin disulfide + H2O <=> Thioredoxin + ADP (R02017, EC 1.17.4.1). Catalysed by ribonucleoside-diphosphate reductase alpha chain: IB65_02175; ribonucleoside-diphosphate reductase beta chain: IB65_02180.
2) dADP => dATP. ATP + dADP <=> ADP + dATP (R01137, EC 2.7.4.6). Catalysed by nucleoside-diphosphate kinase: IB65_06660.
3) New starting compound: GDP => dGDP. dGDP + Thioredoxin disulfide + H2O <=> GDP + Thioredoxin (R02019, EC 1.17.4.1). Catalysed by ribonucleoside-diphosphate reductase alpha chain: IB65_02175; ribonucleoside-diphosphate reductase beta chain: IB65_02180.
4) dGDP => dGTP. ATP + dGDP <=> ADP + dGTP (R01857, EC 2.7.4.6). Catalysed by nucleoside-diphosphate kinase: IB65_06660.
5) New starting compound: CDP => dCDP. dCDP + Thioredoxin disulfide + H2O <=> Thioredoxin + CDP (R02024, EC 1.17.4.1). Catalysed by ribonucleoside-diphosphate reductase alpha chain: IB65_02175; ribonucleoside-diphosphate reductase beta chain: IB65_02180.
6) dCDP <=> dCTP. ATP + dCDP <=> ADP + dCTP (R02326, EC 2.7.4.6). Catalysed by nucleoside-diphosphate kinase: IB65_06660.
7) New starting compound: UDP => dUDP. dUDP + Thioredoxin disulfide + H2O <=> Thioredoxin + UDP (R02018, EC 1.17.4.1). Catalysed by ribonucleoside-diphosphate reductase alpha chain: IB65_02175; ribonucleoside-diphosphate reductase beta chain: IB65_02180.
8) dUDP <=> dUTP. ATP + dUDP <=> ADP + dUTP (R02331, EC 2.7.4.6). Catalysed by nucleoside-diphosphate kinase: IB65_06660.

De novo pyrimidine biosynthesis, glutamine (+ PRPP) => UMP (module M00051, partly present):
1) L-Glutamine => Carbamoyl phosphate. 2 ATP + L-Glutamine + HCO3- + H2O <=> 2 ADP + Orthophosphate + L-Glutamate + Carbamoyl phosphate (R00575, EC 6.3.5.5). Catalysed by carbamoyl-phosphate synthase large subunit: IB65_09990; carbamoyl-phosphate synthase small subunit: IB65_06190.
2) Carbamoyl phosphate => N-Carbamoyl-L-aspartate. Carbamoyl phosphate + L-Aspartate <=> Orthophosphate + N-Carbamoyl-L-aspartate (R01397, EC 2.1.3.2). Catalysed by aspartate carbamoyltransferase catalytic subunit: IB65_08935.
3) N-Carbamoyl-L-aspartate <=> (S)-Dihydroorotate. (S)-Dihydroorotate + H2O <=> N-Carbamoyl-L-aspartate (R01993, EC 3.5.2.3). Catalysed by dihydroorotase: IB65_00750, IB65_05080.
4) (S)-Dihydroorotate <=> Orotate. (S)-Dihydroorotate + Quinone <=> Orotate + Hydroquinone (R01868, EC 1.3.5.2). Catalysed by dihydroorotate dehydrogenase: IB65_09080.
5) Orotate + 5-Phospho-alpha-D-ribose 1-diphosphate <=> Orotidine 5'-phosphate. Orotidine 5'-phosphate + Diphosphate <=> Orotate + 5-Phospho-alpha-D-ribose 1-diphosphate (R01870, EC 2.4.2.10). Catalysed by orotate phosphoribosyltransferase: IB65_03240.
6) Orotidine 5'-phosphate => UMP. Orotidine 5'-phosphate <=> UMP + CO2 (R00965, EC 4.1.1.23). Catalysed by orotidine-5'-phosphate decarboxylase: IB65_02605.

Pyrimidine deoxyribonucleotide biosynthesis, UDP => dTTP (module M00938, partly present):
1) UDP => dUDP. Reaction R02018 (IB65_02175, IB65_02180), as in step 7 of module M00053.
2) dUDP <=> dUTP. Reaction R02331 (IB65_06660), as in step 8 of module M00053.
3) dUTP => dUMP. dUTP + H2O <=> dUMP + Diphosphate (R02100, EC 3.6.1.23). Catalysed by dUTP diphosphatase: IB65_12380.
4) dUMP => dTMP. dUMP + 5,10-Methylenetetrahydrofolate <=> Dihydrofolate + dTMP (R02101, EC 2.1.1.45). Catalysed by thymidylate synthase: IB65_01535.
5) dTMP => dTDP. Reaction R02094. No gene is listed for this step.
6) dTDP <=> dTTP. ATP + dTDP <=> ADP + dTTP (R02093, EC 2.7.4.6). Catalysed by nucleoside-diphosphate kinase: IB65_06660.

Further reactions:
* Uracil => UMP. UMP + Diphosphate <=> Uracil + 5-Phospho-alpha-D-ribose 1-diphosphate (R00966, EC 2.4.2.9). Catalysed by uracil phosphoribosyltransferase: IB65_12485; pyrimidine operon attenuation protein / uracil phosphoribosyltransferase: IB65_06830, IB65_08940.
* UMP => Uridine. UMP + H2O <=> Uridine + Orthophosphate (R00963, EC 3.1.3.5). Catalysed by 5'-nucleotidase: IB65_09155; 5'/3'-nucleotidase: IB65_11780.
* Uridine => UMP. ATP + Uridine <=> ADP + UMP (R00964, EC 2.7.1.48). Catalysed by uridine kinase: IB65_05205.
* Uridine => UMP. UTP + Uridine <=> UDP + UMP (R00967). Catalysed by uridine kinase: IB65_05205.
* Uridine => UMP. GTP + Uridine <=> GDP + UMP (R00968, EC 2.7.1.48). Catalysed by uridine kinase: IB65_05205.
* Uridine => UMP. ITP + Uridine <=> IDP + UMP (R00970). Catalysed by uridine kinase: IB65_05205.
* Uridine <=> Uracil. Uridine + Orthophosphate <=> Uracil + alpha-D-Ribose 1-phosphate (R01876, EC 2.4.2.3). Catalysed by uridine phosphorylase: IB65_04780.
* Uridine => UMP. dGTP + Uridine <=> dGDP + UMP (R01880). Catalysed by uridine kinase: IB65_05205.
* Uridine => UMP. dTTP + Uridine <=> dTDP + UMP (R02097). Catalysed by uridine kinase: IB65_05205.
* Uridine => UMP. dCTP + Uridine <=> dCDP + UMP (R02327). Catalysed by uridine kinase: IB65_05205.
* Uridine => UMP. dUTP + Uridine <=> dUDP + UMP (R02332). Catalysed by uridine kinase: IB65_05205.
* dUMP => Deoxyuridine. dUMP + H2O <=> Deoxyuridine + Orthophosphate (R02102, EC 3.1.3.5). Catalysed by 5'-nucleotidase: IB65_09155; 5'/3'-nucleotidase: IB65_11780.
* Deoxyuridine => dUMP. ATP + Deoxyuridine <=> ADP + dUMP (R02099, EC 2.7.1.21). Catalysed by thymidine kinase: IB65_04940.
* Deoxyuridine <=> Uracil. Deoxyuridine + Orthophosphate <=> Uracil + 2-Deoxy-D-ribose 1-phosphate (R02484, EC 2.4.2.3). Catalysed by uridine phosphorylase: IB65_04780.
* dTMP => Thymidine. dTMP + H2O <=> Thymidine + Orthophosphate (R01569, EC 3.1.3.5). Catalysed by 5'-nucleotidase: IB65_09155; 5'/3'-nucleotidase: IB65_11780.
* Thymidine => dTMP. ATP + Thymidine <=> ADP + dTMP (R01567, EC 2.7.1.21). Catalysed by thymidine kinase: IB65_04940.
* dTTP => dTMP. dTTP + H2O <=> dTMP + Diphosphate (R11323, EC 3.6.1.-). Catalysed by nucleoside triphosphate pyrophosphatase: IB65_06730.
* UTP => UMP. UTP + H2O <=> UMP + Diphosphate (R00662, EC 3.6.1.-). Catalysed by nucleoside triphosphate pyrophosphatase: IB65_06730.
* CTP => CMP. CTP + H2O <=> CMP + Diphosphate (R00515, EC 3.6.1.-). Catalysed by nucleoside triphosphate pyrophosphatase: IB65_06730.
* Cytidine => CMP. ATP + Cytidine <=> ADP + CMP (R00513, EC 2.7.1.48). Catalysed by uridine kinase: IB65_05205.
* CMP => Cytidine. CMP + H2O <=> Cytidine + Orthophosphate (R00511, EC 3.1.3.5). Catalysed by 5'-nucleotidase: IB65_09155; 5'/3'-nucleotidase: IB65_11780.
* Cytidine => CMP. UTP + Cytidine <=> UDP + CMP (R00516). Catalysed by uridine kinase: IB65_05205.
* CMP <=> CDP. ATP + CMP <=> ADP + CDP (R00512, EC 2.7.4.25). Catalysed by CMP/dCMP kinase: IB65_08520.
* dCMP => dUMP. dCMP + H2O <=> dUMP + Ammonia (R01663, EC 3.5.4.12). Catalysed by dCMP deaminase: IB65_02210.
* dCMP => Deoxycytidine. dCMP + H2O <=> Deoxycytidine + Orthophosphate (R01664, EC 3.1.3.5). Catalysed by 5'-nucleotidase: IB65_09155; 5'/3'-nucleotidase: IB65_11780.
* dCMP <=> dCDP. ATP + dCMP <=> ADP + dCDP (R01665, EC 2.7.4.25). Catalysed by CMP/dCMP kinase: IB65_08520.
* 2'-Deoxy-5-hydroxymethylcytidine-5'-diphosphate => 2'-Deoxy-5-hydroxymethylcytidine-5'-triphosphate. 2'-Deoxy-5-hydroxymethylcytidine-5'-diphosphate + ATP <=> 2'-Deoxy-5-hydroxymethylcytidine-5'-triphosphate + ADP (R00139, EC 2.7.4.6). Catalysed by nucleoside-diphosphate kinase: IB65_06660.
* Deoxycytidine => Deoxyuridine. Deoxycytidine + H2O <=> Deoxyuridine + Ammonia (R02485, EC 3.5.4.5). Catalysed by cytidine deaminase: IB65_06560.
* Cytidine => CMP. GTP + Cytidine <=> GDP + CMP (R00517, EC 2.7.1.48). Catalysed by uridine kinase: IB65_05205.
* Cytidine => CMP. dATP + Cytidine <=> dADP + CMP (R01548). Catalysed by uridine kinase: IB65_05205.
* Cytidine => Uridine. Cytidine + H2O <=> Uridine + Ammonia (R01878, EC 3.5.4.5). Catalysed by cytidine deaminase: IB65_06560.
* Cytidine => CMP. dGTP + Cytidine <=> dGDP + CMP (R02091). Catalysed by uridine kinase: IB65_05205.
* Cytidine => CMP. dCTP + Cytidine <=> dCDP + CMP (R02371). Catalysed by uridine kinase: IB65_05205.
* Cytidine => CMP. dUTP + Cytidine <=> dUDP + CMP (R02372). Catalysed by uridine kinase: IB65_05205.
* 3'-UMP => Uridine. 3'-UMP + H2O <=> Uridine + Orthophosphate (R01877, EC 3.1.3.6). Catalysed by 5'/3'-nucleotidase: IB65_11780.
* 3'-CMP => Cytidine. 3'-CMP + H2O <=> Cytidine + Orthophosphate (R02370, EC 3.1.3.6). Catalysed by 5'/3'-nucleotidase: IB65_11780.

Compounds on the reference map, across all species:
UDP; DNA; RNA; CMP; CTP; L-Glutamine; UTP; Urea; beta-Alanine; UMP; Uracil; CDP; 5-Phospho-alpha-D-ribose 1-diphosphate; Carbamoyl phosphate; Thymine; Thymidine; 3-Oxopropanoate; dCMP; Orotate; Uridine; (S)-Dihydroorotate; dTDP; dTMP; dUMP; Cytosine; Malonate; 5,6-Dihydrouracil; N-Carbamoyl-L-aspartate; dCTP; dTTP; dUTP; Cytidine; Deoxyuridine; 2-Deoxy-D-ribose 1-phosphate; dCDP; Barbiturate; Deoxycytidine; 3',5'-Cyclic CMP; 3-Hydroxypropanoate; Orotidine 5'-phosphate; Pseudouridine 5'-phosphate; (R)-3-Amino-2-methylpropanoate; dUDP; 3'-UMP; Carbamate; Pseudouridine; Methylmalonate; 2',3'-Cyclic CMP; 2',3'-Cyclic UMP; 5-Methylcytosine; 3-Ureidopropionate; 5-Hydroxymethyldeoxycytidylate; 5-Methylbarbiturate; 3'-CMP; P1,P4-Bis(5'-uridyl) tetraphosphate; 2'-Deoxy-5-hydroxymethylcytidine-5'-diphosphate; 2'-Deoxy-5-hydroxymethylcytidine-5'-triphosphate; 3-Oxo-3-ureidopropanoate; (Z)-3-Ureidoacrylate peracid; (Z)-3-Peroxyaminoacrylate; Aminoacrylate; Ureidoacrylate; 3-Oxo-3-ureidoisobutyrate; (R)-5,6-Dihydrothymine; (R)-3-Ureidoisobutyrate; 3',5'-Cyclic UMP

Modules complete in this genome:
* Pyrimidine ribonucleotide biosynthesis, UMP => UDP/UTP,CDP/CTP (M00052)
* Deoxyribonucleotide biosynthesis, ADP/GDP/CDP/UDP => dATP/dGTP/dCTP/dUTP (M00053)

Related pathways:
* Pentose phosphate pathway; Arginine biosynthesis; Alanine, aspartate and glutamate metabolism; Valine, leucine and isoleucine degradation; beta-Alanine metabolism
